One subsystem of SRR9205701.asm1 (Gibbons-Lab/2021_microbiome_course_data), a genome-scale metabolic model of an organism or community that the file does not name: 3 reactions and 5 genes.
The model file names no subsystems; reactions are grouped by the subsystem or pathway that their identifiers have in BiGG, VMH, KEGG or MetaCyc, so a group may be only a fragment of its pathway.

reaction | equation | compartment | EC | gene rule | PMID
2-oxoglutarate synthase (rev) | 2-Oxoglutarate + Coenzyme A + Oxidized ferredoxin => H+ + CO2 + Reduced ferredoxin + Succinyl-CoA | cytosol | 1.2.7.3 | k141_31_261 and k141_31_262 | -
Pyruvate carboxylase | ATP + Bicarbonate + Pyruvate => ADP + H+ + Oxaloacetate + Phosphate | cytosol | 6.4.1.1 | k141_31_39 | -
Pyruvate dehydrogenase (dihydrolipoamide dehydrogenase) reversible | Dihydrolipoamide + Nicotinamide adenine dinucleotide => H+ + Lipoamide + Nicotinamide adenine dinucleotide - reduced | cytosol | 1.8.1.4 | k141_29_1 or k141_71_171 | -

Subsystem: TCA cycle